Organism: Mus musculus
Category: Metabolic

Reactions
1. NADH + Dihydroxyacetone phosphate + Hydrogen Ion => NAD + Glycerol 3-phosphate; catalysed by Glycerol-3-phosphate dehydrogenase [NAD(+)], cytoplasmic (Gpd1)
2. Heneicosanoyl-CoA + Glycerol 3-phosphate => Coenzyme A + LPA(21:0/0:0); catalysed by Glycerol-3-phosphate acyltransferase 1, mitochondrial (Gpam)
3. Transport: LPA(21:0/0:0) [Mitochondrial Outer Membrane] => LPA(21:0/0:0) [Endoplasmic Reticulum Membrane]
4. LPA(21:0/0:0) + Pentadecanoyl-CoA => Coenzyme A + PA(21:0/15:0); catalysed by 1-acyl-sn-glycerol-3-phosphate acyltransferase beta (Agpat2)
5. Water + PA(21:0/15:0) => DG(21:0/15:0/0:0) + Phosphate; catalysed by Phosphatidate phosphatase LPIN1 (Lpin1)
6. Anteisoheptadecanoyl-CoA + DG(21:0/15:0/0:0) => Coenzyme A + TG(21:0/15:0/a-17:0); catalysed by Diacylglycerol O-acyltransferase 1 (Dgat1)

Linked pathways
Glycolysis via Dihydroxyacetone phosphate

Proteins
Diacylglycerol O-acyltransferase 1 (Dgat1, Q9Z2A7); Glycerol-3-phosphate acyltransferase 1, mitochondrial (Gpam, Q61586); Phosphatidate phosphatase LPIN1 (Lpin1, Q91ZP3); 1-acyl-sn-glycerol-3-phosphate acyltransferase beta (Agpat2, Q8K3K7); Glycerol-3-phosphate dehydrogenase [NAD(+)], cytoplasmic (Gpd1, P13707)

Metabolites
Anteisoheptadecanoyl-CoA; Coenzyme A; DG(21:0/15:0/0:0); Dihydroxyacetone phosphate; Glycerol 3-phosphate; Heneicosanoyl-CoA; Hydrogen Ion; LPA(21:0/0:0); NAD; NADH; PA(21:0/15:0); Pentadecanoyl-CoA; Phosphate; TG(21:0/15:0/a-17:0); Water

Description
A triglyceride (TG, triacylglycerol, TAG, or triacylglyceride) is an ester derived from glycerol and three fatty acids. Triglycerides are the main constituents of body fat in humans and other animals, as well as vegetable fat. They are also present in the blood to enable the bidirectional transference of adipose fat and blood glucose from the liver, and are a major component of human skin oils (Wikipedia). De novo biosynthesis of triglycerides is also known as the phosphatidic acid pathway, and it is mainly associated with the liver and adipose tissue. All membrane-localized enzymes are coloured dark green in the image. First, dihydroxyacetone phosphate (or glycerone phosphate) from glycolysis is used by the cytosolic enzyme glycerol-3-phosphate dehydrogenase [NAD(+)] to synthesize sn-glycerol 3-phosphate. Second, the mitochondrial outer membrane enzyme glycerol-3-phosphate acyltransferase esterifies an acyl-group to the sn-1 position of sn-glycerol 3-phosphate to form 1-acyl-sn-glycerol 3-phosphate (lysophosphatidic acid or LPA). The next three steps are localized to the endoplasmic reticulum membrane. The enzyme 1-acyl-sn-glycerol-3-phosphate acyltransferase converts LPA into phosphatidic acid (1,2-diacyl-sn-glycerol 3-phosphate) by esterifying an acyl-group to the sn-2 position of the glycerol backbone. Next, magnesium-dependent phosphatidate phosphatase catalyzes the conversion of phosphatidic acid into diacylglycerol. Last, the enzyme diacylglycerol O-acyltransferase synthesizes triacylglycerol from diacylglycerol and a fatty acyl-CoA.

Pathway: De Novo Triacylglycerol Biosynthesis TG(21:0/15:0/a-17:0) (SMP0102178, PW103218)